Sulfur cycle - Candidatus Pantoea carbekii US
KEGG pathway pck01320
Organism: Candidatus Pantoea carbekii US (Prokaryotes > Bacteria > Enterobacteria > Pantoea)
Genes are placed on KEGG's reference pathway by orthology. The organism may not use every step.
Class: Pathway map

Assimilatory sulfate reduction, sulfate => H2S (module M00176, complete in this genome)
Step 1: Sulfate => Adenylyl sulfate. ATP + Sulfate <=> Diphosphate + Adenylyl sulfate (R00529, EC 2.7.7.4). Catalysed by sulfate adenylyltransferase subunit 1: BMSBPS_0635; sulfate adenylyltransferase subunit 2: BMSBPS_0634.
Step 2: Adenylyl sulfate => 3'-Phosphoadenylyl sulfate. ATP + Adenylyl sulfate <=> ADP + 3'-Phosphoadenylyl sulfate (R00509, EC 2.7.1.25). Catalysed by adenylylsulfate kinase: BMSBPS_0636.
Step 3: 3'-Phosphoadenylyl sulfate => Sulfite. Thioredoxin + 3'-Phosphoadenylyl sulfate <=> Thioredoxin disulfide + Sulfite + Adenosine 3',5'-bisphosphate (R02021, EC 1.8.4.8). Catalysed by phosphoadenosine phosphosulfate reductase: BMSBPS_0632.
Step 4: Sulfite => Hydrogen sulfide. Hydrogen sulfide + 3 NADP+ + 3 H2O <=> Sulfite + 3 NADPH + 3 H+ (R00858, EC 1.8.1.2). Catalysed by sulfite reductase (NADPH) flavoprotein alpha-component: BMSBPS_0630; sulfite reductase (NADPH) hemoprotein beta-component: BMSBPS_0631.

Further reactions
  Hydrogen sulfide => L-Cysteine. O-Acetyl-L-serine + Hydrogen sulfide <=> L-Cysteine + Acetate (R00897, EC 2.5.1.47). Catalysed by cysteine synthase: BMSBPS_0014.

Modules complete in this genome
  Cysteine biosynthesis, serine => cysteine (M00021)
  Assimilatory sulfate reduction, sulfate => H2S (M00176)
